Glycolysis / Gluconeogenesis in an organism or community that the file does not name (part 2 of 5)
Subsystem of irreversible_cochliobolus_maize_leaf_community (niazchebuet/mazie_CH), a genome-scale metabolic model of an organism or community that the file does not name. It holds 112 reactions and 154 genes.
The model file names no subsystems; reactions are grouped by the subsystem or pathway that their identifiers have in BiGG, VMH, KEGG or MetaCyc, so a group may be only a fragment of its pathway.

37. ethanol NAD+ oxidoreductase (R00754[c])
   H+ + NADH + Acetald -> NAD + Ethanol  (cytosol)
   Genes: GRMZM2G070279 or GRMZM2G002304 or GRMZM2G070279 or GRMZM2G344911 or GRMZM2G070279 or GRMZM2G445384 or GRMZM2G070279 or GRMZM2G018251 or GRMZM2G070279 or GRMZM2G316789 or GRMZM2G070279 or GRMZM2G374313 or GRMZM2G070279 or GRMZM2G097981 or GRMZM2G070279 or GRMZM2G000586 or GRMZM2G070279 or GRMZM2G403313 or GRMZM2G070279 or GRMZM2G152258 or GRMZM2G070279 or GRMZM2G358051 or GRMZM2G070279 or GRMZM2G135277 or GRMZM2G070279 or GRMZM2G118183 or GRMZM2G070279 or GRMZM2G416110 or GRMZM2G070279 or GRMZM2G099696 or GRMZM2G070279 or GRMZM5G853065 or GRMZM2G070279 or GRMZM2G141256 or GRMZM2G070279 or GRMZM2G053958 or GRMZM2G070279 or GRMZM2G043602 or GRMZM2G070279 or GRMZM2G351023 or GRMZM2G002304 or GRMZM2G344911 or GRMZM2G002304 or GRMZM2G445384 or GRMZM2G002304 or GRMZM2G018251 or GRMZM2G002304 or GRMZM2G316789 or GRMZM2G002304 or GRMZM2G374313 or GRMZM2G002304 or GRMZM2G097981 or GRMZM2G002304 or GRMZM2G000586 or GRMZM2G002304 or GRMZM2G403313 or GRMZM2G002304 or GRMZM2G152258 or GRMZM2G002304 or GRMZM2G358051 or GRMZM2G002304 or GRMZM2G135277 or GRMZM2G002304 or GRMZM2G118183 or GRMZM2G002304 or GRMZM2G416110 or GRMZM2G002304 or GRMZM2G099696 or GRMZM2G002304 or GRMZM5G853065 or GRMZM2G002304 or GRMZM2G141256 or GRMZM2G002304 or GRMZM2G053958 or GRMZM2G002304 or GRMZM2G043602 or GRMZM2G002304 or GRMZM2G351023 or GRMZM2G344911 or GRMZM2G445384 or GRMZM2G344911 or GRMZM2G018251 or GRMZM2G344911 or GRMZM2G316789 or GRMZM2G344911 or GRMZM2G374313 or GRMZM2G344911 or GRMZM2G097981 or GRMZM2G344911 or GRMZM2G000586 or GRMZM2G344911 or GRMZM2G403313 or GRMZM2G344911 or GRMZM2G152258 or GRMZM2G344911 or GRMZM2G358051 or GRMZM2G344911 or GRMZM2G135277 or GRMZM2G344911 or GRMZM2G118183 or GRMZM2G344911 or GRMZM2G416110 or GRMZM2G344911 or GRMZM2G099696 or GRMZM2G344911 or GRMZM5G853065 or GRMZM2G344911 or GRMZM2G141256 or GRMZM2G344911 or GRMZM2G053958 or GRMZM2G344911 or GRMZM2G043602 or GRMZM2G344911 or GRMZM2G351023 or GRMZM2G445384 or GRMZM2G018251 or GRMZM2G445384 or GRMZM2G316789 or GRMZM2G445384 or GRMZM2G374313 or GRMZM2G445384 or GRMZM2G097981 or GRMZM2G445384 or GRMZM2G000586 or GRMZM2G445384 or GRMZM2G403313 or GRMZM2G445384 or GRMZM2G152258 or GRMZM2G445384 or GRMZM2G358051 or GRMZM2G445384 or GRMZM2G135277 or GRMZM2G445384 or GRMZM2G118183 or GRMZM2G445384 or GRMZM2G416110 or GRMZM2G445384 or GRMZM2G099696 or GRMZM2G445384 or GRMZM5G853065 or GRMZM2G445384 or GRMZM2G141256 or GRMZM2G445384 or GRMZM2G053958 or GRMZM2G445384 or GRMZM2G043602 or GRMZM2G445384 or GRMZM2G351023 or GRMZM2G018251 or GRMZM2G316789 or GRMZM2G018251 or GRMZM2G374313 or GRMZM2G018251 or GRMZM2G097981 or GRMZM2G018251 or GRMZM2G000586 or GRMZM2G018251 or GRMZM2G403313 or GRMZM2G018251 or GRMZM2G152258 or GRMZM2G018251 or GRMZM2G358051 or GRMZM2G018251 or GRMZM2G135277 or GRMZM2G018251 or GRMZM2G118183 or GRMZM2G018251 or GRMZM2G416110 or GRMZM2G018251 or GRMZM2G099696 or GRMZM2G018251 or GRMZM5G853065 or GRMZM2G018251 or GRMZM2G141256 or GRMZM2G018251 or GRMZM2G053958 or GRMZM2G018251 or GRMZM2G043602 or GRMZM2G018251 or GRMZM2G351023 or GRMZM2G316789 or GRMZM2G374313 or GRMZM2G316789 or GRMZM2G097981 or GRMZM2G316789 or GRMZM2G000586 or GRMZM2G316789 or GRMZM2G403313 or GRMZM2G316789 or GRMZM2G152258 or GRMZM2G316789 or GRMZM2G358051 or GRMZM2G316789 or GRMZM2G135277 or GRMZM2G316789 or GRMZM2G118183 or GRMZM2G316789 or GRMZM2G416110 or GRMZM2G316789 or GRMZM2G099696 or GRMZM2G316789 or GRMZM5G853065 or GRMZM2G316789 or GRMZM2G141256 or GRMZM2G316789 or GRMZM2G053958 or GRMZM2G316789 or GRMZM2G043602 or GRMZM2G316789 or GRMZM2G351023 or GRMZM2G374313 or GRMZM2G097981 or GRMZM2G374313 or GRMZM2G000586 or GRMZM2G374313 or GRMZM2G403313 or GRMZM2G374313 or GRMZM2G152258 or GRMZM2G374313 or GRMZM2G358051 or GRMZM2G374313 or GRMZM2G135277 or GRMZM2G374313 or GRMZM2G118183 or GRMZM2G374313 or GRMZM2G416110 or GRMZM2G374313 or GRMZM2G099696 or GRMZM2G374313 or GRMZM5G853065 or GRMZM2G374313 or GRMZM2G141256 or GRMZM2G374313 or GRMZM2G053958 or GRMZM2G374313 or GRMZM2G043602 or GRMZM2G374313 or GRMZM2G351023 or GRMZM2G097981 or GRMZM2G000586 or GRMZM2G097981 or GRMZM2G403313 or GRMZM2G097981 or GRMZM2G152258 or GRMZM2G097981 or GRMZM2G358051 or GRMZM2G097981 or GRMZM2G135277 or GRMZM2G097981 or GRMZM2G118183 or GRMZM2G097981 or GRMZM2G416110 or GRMZM2G097981 or GRMZM2G099696 or GRMZM2G097981 or GRMZM5G853065 or GRMZM2G097981 or GRMZM2G141256 or GRMZM2G097981 or GRMZM2G053958 or GRMZM2G097981 or GRMZM2G043602 or GRMZM2G097981 or GRMZM2G351023 or GRMZM2G000586 or GRMZM2G403313 or GRMZM2G000586 or GRMZM2G152258 or GRMZM2G000586 or GRMZM2G358051 or GRMZM2G000586 or GRMZM2G135277 or GRMZM2G000586 or GRMZM2G118183 or GRMZM2G000586 or GRMZM2G416110 or GRMZM2G000586 or GRMZM2G099696 or GRMZM2G000586 or GRMZM5G853065 or GRMZM2G000586 or GRMZM2G141256 or GRMZM2G000586 or GRMZM2G053958 or GRMZM2G000586 or GRMZM2G043602 or GRMZM2G000586 or GRMZM2G351023 or GRMZM2G403313 or GRMZM2G152258 or GRMZM2G403313 or GRMZM2G358051 or GRMZM2G403313 or GRMZM2G135277 or GRMZM2G403313 or GRMZM2G118183 or GRMZM2G403313 or GRMZM2G416110 or GRMZM2G403313 or GRMZM2G099696 or GRMZM2G403313 or GRMZM5G853065 or GRMZM2G403313 or GRMZM2G141256 or GRMZM2G403313 or GRMZM2G053958 or GRMZM2G403313 or GRMZM2G043602 or GRMZM2G403313 or GRMZM2G351023 or GRMZM2G152258 or GRMZM2G358051 or GRMZM2G152258 or GRMZM2G135277 or GRMZM2G152258 or GRMZM2G118183 or GRMZM2G152258 or GRMZM2G416110 or GRMZM2G152258 or GRMZM2G099696 or GRMZM2G152258 or GRMZM5G853065 or GRMZM2G152258 or GRMZM2G141256 or GRMZM2G152258 or GRMZM2G053958 or GRMZM2G152258 or GRMZM2G043602 or GRMZM2G152258 or GRMZM2G351023 or GRMZM2G358051 or GRMZM2G135277 or GRMZM2G358051 or GRMZM2G118183 or GRMZM2G358051 or GRMZM2G416110 or GRMZM2G358051 or GRMZM2G099696 or GRMZM2G358051 or GRMZM5G853065 or GRMZM2G358051 or GRMZM2G141256 or GRMZM2G358051 or GRMZM2G053958 or GRMZM2G358051 or GRMZM2G043602 or GRMZM2G358051 or GRMZM2G351023 or GRMZM2G135277 or GRMZM2G118183 or GRMZM2G135277 or GRMZM2G416110 or GRMZM2G135277 or GRMZM2G099696 or GRMZM2G135277 or GRMZM5G853065 or GRMZM2G135277 or GRMZM2G141256 or GRMZM2G135277 or GRMZM2G053958 or GRMZM2G135277 or GRMZM2G043602 or GRMZM2G135277 or GRMZM2G351023 or GRMZM2G118183 or GRMZM2G416110 or GRMZM2G118183 or GRMZM2G099696 or GRMZM2G118183 or GRMZM5G853065 or GRMZM2G118183 or GRMZM2G141256 or GRMZM2G118183 or GRMZM2G053958 or GRMZM2G118183 or GRMZM2G043602 or GRMZM2G118183 or GRMZM2G351023 or GRMZM2G416110 or GRMZM2G099696 or GRMZM2G416110 or GRMZM5G853065 or GRMZM2G416110 or GRMZM2G141256 or GRMZM2G416110 or GRMZM2G053958 or GRMZM2G416110 or GRMZM2G043602 or GRMZM2G416110 or GRMZM2G351023 or GRMZM2G099696 or GRMZM5G853065 or GRMZM2G099696 or GRMZM2G141256 or GRMZM2G099696 or GRMZM2G053958 or GRMZM2G099696 or GRMZM2G043602 or GRMZM2G099696 or GRMZM2G351023 or GRMZM5G853065 or GRMZM2G141256 or GRMZM5G853065 or GRMZM2G053958 or GRMZM5G853065 or GRMZM2G043602 or GRMZM5G853065 or GRMZM2G351023 or GRMZM2G141256 or GRMZM2G053958 or GRMZM2G141256 or GRMZM2G043602 or GRMZM2G141256 or GRMZM2G351023 or GRMZM2G053958 or GRMZM2G043602 or GRMZM2G053958 or GRMZM2G351023 or GRMZM2G043602 or GRMZM2G351023

38. ATP beta-D-glucose 6-phosphotransferase (R01600[c])
   Beta-D-Glucose + ATP -> Beta-D-Glucose 6-Phosphate + ADP  (cytosol)
   Genes: GRMZM2G432801 or GRMZM2G171373

39. beta-D-Glucose 6-phosphate ketol-isomerase (fwd) (R03321_mod[c]_FWD)
   Beta-D-Glucose 6-Phosphate -> D-Fructose 6-Phosphate  (cytosol)
   Genes: GRMZM2G036650 or GRMZM2G169326 or GRMZM2G162078 or GRMZM2G169326 or GRMZM2G140614 or GRMZM2G169326 or GRMZM2G412899 or GRMZM2G169326 or GRMZM2G076075 or GRMZM2G169326 or phi1 or GRMZM2G162078 or GRMZM2G140614 or GRMZM2G162078 or GRMZM2G412899 or GRMZM2G162078 or GRMZM2G076075 or GRMZM2G162078 or phi1 or GRMZM2G140614 or GRMZM2G412899 or GRMZM2G140614 or GRMZM2G076075 or GRMZM2G140614 or phi1 or GRMZM2G412899 or GRMZM2G076075 or GRMZM2G412899 or phi1 or GRMZM2G076075 or phi1

40. beta-D-Glucose 6-phosphate ketol-isomerase (rev) (R03321_mod[c]_REV)
   D-Fructose 6-Phosphate -> Beta-D-Glucose 6-Phosphate  (cytosol)
   Genes: GRMZM2G036650 or GRMZM2G169326 or GRMZM2G162078 or GRMZM2G169326 or GRMZM2G140614 or GRMZM2G169326 or GRMZM2G412899 or GRMZM2G169326 or GRMZM2G076075 or GRMZM2G169326 or phi1 or GRMZM2G162078 or GRMZM2G140614 or GRMZM2G162078 or GRMZM2G412899 or GRMZM2G162078 or GRMZM2G076075 or GRMZM2G162078 or phi1 or GRMZM2G140614 or GRMZM2G412899 or GRMZM2G140614 or GRMZM2G076075 or GRMZM2G140614 or phi1 or GRMZM2G412899 or GRMZM2G076075 or GRMZM2G412899 or phi1 or GRMZM2G076075 or phi1

41. ATP alpha-D-glucose 6-phosphotransferase (R01786_mod[c])
   ATP + Alpha-D-Glucose -> ADP + Alpha-Glc-6-P  (cytosol)
   Genes: GRMZM2G432801 or GRMZM2G171373

42. alpha-D-glucose 1,6-phosphomutase (rev) (R08639[c]_REV)
   Alpha-Glc-6-P -> D-Glucose 1-Phosphate  (cytosol)
   Genes: GRMZM2G025854

43. alpha-D-glucose 1,6-phosphomutase (fwd) (R08639[c]_FWD)
   D-Glucose 1-Phosphate -> Alpha-Glc-6-P  (cytosol)
   Genes: GRMZM2G025854

44. ATP alpha-D-glucose 6-phosphotransferase (R01786_mod[d])
   ATP + Alpha-D-Glucose -> ADP + Alpha-Glc-6-P  (d)
   Genes: GRMZM2G432801 or GRMZM2G171373

45. alpha-D-glucose 1,6-phosphomutase (rev) (R08639[d]_REV)
   Alpha-Glc-6-P -> D-Glucose 1-Phosphate  (d)
   Genes: GRMZM2G025854

46. alpha-D-glucose 1,6-phosphomutase (fwd) (R08639[d]_FWD)
   D-Glucose 1-Phosphate -> Alpha-Glc-6-P  (d)
   Genes: GRMZM2G025854

47. ATP alpha-D-glucose 6-phosphotransferase (R01786_mod[q])
   ATP + Alpha-D-Glucose -> ADP + Alpha-Glc-6-P  (q)
   Genes: GRMZM2G432801 or GRMZM2G171373

48. alpha-D-Glucose 6-phosphate ketol-isomerase (fwd) (R02739_mod[q]_FWD)
   Alpha-Glc-6-P -> Beta-D-Glucose 6-Phosphate  (q)
   Genes: GRMZM2G003354 or GRMZM2G011662 or GRMZM2G003354 or GRMZM2G119578 or GRMZM2G003354 or GRMZM2G093945 or GRMZM2G003354 or GRMZM2G103287 or GRMZM2G003354 or GRMZM2G039588 or GRMZM2G011662 or GRMZM2G119578 or GRMZM2G011662 or GRMZM2G093945 or GRMZM2G011662 or GRMZM2G103287 or GRMZM2G011662 or GRMZM2G039588 or GRMZM2G119578 or GRMZM2G093945 or GRMZM2G119578 or GRMZM2G103287 or GRMZM2G119578 or GRMZM2G039588 or GRMZM2G093945 or GRMZM2G103287 or GRMZM2G093945 or GRMZM2G039588 or GRMZM2G103287 or GRMZM2G039588

49. alpha-D-Glucose 6-phosphate ketol-isomerase (rev) (R02739_mod[q]_REV)
   Beta-D-Glucose 6-Phosphate -> Alpha-Glc-6-P  (q)
   Genes: GRMZM2G003354 or GRMZM2G011662 or GRMZM2G003354 or GRMZM2G119578 or GRMZM2G003354 or GRMZM2G093945 or GRMZM2G003354 or GRMZM2G103287 or GRMZM2G003354 or GRMZM2G039588 or GRMZM2G011662 or GRMZM2G119578 or GRMZM2G011662 or GRMZM2G093945 or GRMZM2G011662 or GRMZM2G103287 or GRMZM2G011662 or GRMZM2G039588 or GRMZM2G119578 or GRMZM2G093945 or GRMZM2G119578 or GRMZM2G103287 or GRMZM2G119578 or GRMZM2G039588 or GRMZM2G093945 or GRMZM2G103287 or GRMZM2G093945 or GRMZM2G039588 or GRMZM2G103287 or GRMZM2G039588

50. alpha-D-glucose 1,6-phosphomutase (rev) (R08639[q]_REV)
   Alpha-Glc-6-P -> D-Glucose 1-Phosphate  (q)
   Genes: GRMZM2G025854

51. alpha-D-glucose 1,6-phosphomutase (fwd) (R08639[q]_FWD)
   D-Glucose 1-Phosphate -> Alpha-Glc-6-P  (q)
   Genes: GRMZM2G025854

52. beta-D-Glucose 6-phosphate ketol-isomerase (fwd) (R03321_mod[q]_FWD)
   Beta-D-Glucose 6-Phosphate -> D-Fructose 6-Phosphate  (q)
   Genes: GRMZM2G036650 or GRMZM2G169326 or GRMZM2G162078 or GRMZM2G169326 or GRMZM2G140614 or GRMZM2G169326 or GRMZM2G412899 or GRMZM2G169326 or GRMZM2G076075 or GRMZM2G169326 or phi1 or GRMZM2G162078 or GRMZM2G140614 or GRMZM2G162078 or GRMZM2G412899 or GRMZM2G162078 or GRMZM2G076075 or GRMZM2G162078 or phi1 or GRMZM2G140614 or GRMZM2G412899 or GRMZM2G140614 or GRMZM2G076075 or GRMZM2G140614 or phi1 or GRMZM2G412899 or GRMZM2G076075 or GRMZM2G412899 or phi1 or GRMZM2G076075 or phi1

53. beta-D-Glucose 6-phosphate ketol-isomerase (rev) (R03321_mod[q]_REV)
   D-Fructose 6-Phosphate -> Beta-D-Glucose 6-Phosphate  (q)
   Genes: GRMZM2G036650 or GRMZM2G169326 or GRMZM2G162078 or GRMZM2G169326 or GRMZM2G140614 or GRMZM2G169326 or GRMZM2G412899 or GRMZM2G169326 or GRMZM2G076075 or GRMZM2G169326 or phi1 or GRMZM2G162078 or GRMZM2G140614 or GRMZM2G162078 or GRMZM2G412899 or GRMZM2G162078 or GRMZM2G076075 or GRMZM2G162078 or phi1 or GRMZM2G140614 or GRMZM2G412899 or GRMZM2G140614 or GRMZM2G076075 or GRMZM2G140614 or phi1 or GRMZM2G412899 or GRMZM2G076075 or GRMZM2G412899 or phi1 or GRMZM2G076075 or phi1

54. enzyme N6-(dihydrolipoyl)lysine NAD+ oxidoreductase (R07618[q])
   NADH + H+ + Enzyme N6-(Lipoyl)Lysine -> NAD + Enzyme N6-(Dihydrolipoyl)Lysine  (q)
   Genes: AC191387.3_FG009 or GRMZM2G145595 or AC191387.3_FG009 or GRMZM2G152958 or AC191387.3_FG009 or GRMZM2G165176 or AC191387.3_FG009 or GRMZM2G015132 or AC191387.3_FG009 or GRMZM2G082664 or GRMZM2G145595 or GRMZM2G152958 or GRMZM2G145595 or GRMZM2G165176 or GRMZM2G145595 or GRMZM2G015132 or GRMZM2G145595 or GRMZM2G082664 or GRMZM2G152958 or GRMZM2G165176 or GRMZM2G152958 or GRMZM2G015132 or GRMZM2G152958 or GRMZM2G082664 or GRMZM2G165176 or GRMZM2G015132 or GRMZM2G165176 or GRMZM2G082664 or GRMZM2G015132 or GRMZM2G082664

55. pyruvate thiamin diphosphate acetaldehydetransferase (decarboxylating) (R00014[m])
   Thiamin Diphosphate + Pyruvate -> 2-(Alpha-Hydroxyethyl)Thiamine Diphosphate + CO2  (mitochondrion)
   Genes: GRMZM2G033894 or GRMZM2G361693 or GRMZM2G033894 or GRMZM2G127546 or GRMZM2G033894 or GRMZM2G088565 or GRMZM2G033894 or GRMZM2G097226 or GRMZM2G033894 or AC197705.4_FG001 or GRMZM2G033894 or GRMZM2G434792 or GRMZM2G361693 or GRMZM2G127546 or GRMZM2G361693 or GRMZM2G088565 or GRMZM2G361693 or GRMZM2G097226 or GRMZM2G361693 or AC197705.4_FG001 or GRMZM2G361693 or GRMZM2G434792 or GRMZM2G127546 or GRMZM2G088565 or GRMZM2G127546 or GRMZM2G097226 or GRMZM2G127546 or AC197705.4_FG001 or GRMZM2G127546 or GRMZM2G434792 or GRMZM2G088565 or GRMZM2G097226 or GRMZM2G088565 or AC197705.4_FG001 or GRMZM2G088565 or GRMZM2G434792 or GRMZM2G097226 or AC197705.4_FG001 or GRMZM2G097226 or GRMZM2G434792 or AC197705.4_FG001 or GRMZM2G434792

56. 2-(alpha-Hydroxyethyl)thiamine diphosphate:lipoamide (R03270[m])
   2-(Alpha-Hydroxyethyl)Thiamine Diphosphate + Enzyme N6-(Lipoyl)Lysine -> [Dihydrolipoyllysine-Residue Acetyltransferase] S-Acetyldihydrolipoyllysine + Thiamin Diphosphate  (mitochondrion)
   Genes: GRMZM2G033894 or GRMZM2G361693 or GRMZM2G033894 or GRMZM2G127546 or GRMZM2G033894 or GRMZM2G088565 or GRMZM2G361693 or GRMZM2G127546 or GRMZM2G361693 or GRMZM2G088565 or GRMZM2G127546 or GRMZM2G088565

57. rxn00544 (R00755[m])
   Acetald + Thiamin Diphosphate -> 2-(Alpha-Hydroxyethyl)Thiamine Diphosphate  (mitochondrion)
   Genes: AC197705.4_FG001 or GRMZM2G434792

58. pyruvate thiamin diphosphate acetaldehydetransferase (decarboxylating) (R00014[n])
   Thiamin Diphosphate + Pyruvate -> 2-(Alpha-Hydroxyethyl)Thiamine Diphosphate + CO2  (nucleus)
   Genes: GRMZM2G033894 or GRMZM2G361693 or GRMZM2G033894 or GRMZM2G127546 or GRMZM2G033894 or GRMZM2G088565 or GRMZM2G033894 or GRMZM2G097226 or GRMZM2G033894 or AC197705.4_FG001 or GRMZM2G033894 or GRMZM2G434792 or GRMZM2G361693 or GRMZM2G127546 or GRMZM2G361693 or GRMZM2G088565 or GRMZM2G361693 or GRMZM2G097226 or GRMZM2G361693 or AC197705.4_FG001 or GRMZM2G361693 or GRMZM2G434792 or GRMZM2G127546 or GRMZM2G088565 or GRMZM2G127546 or GRMZM2G097226 or GRMZM2G127546 or AC197705.4_FG001 or GRMZM2G127546 or GRMZM2G434792 or GRMZM2G088565 or GRMZM2G097226 or GRMZM2G088565 or AC197705.4_FG001 or GRMZM2G088565 or GRMZM2G434792 or GRMZM2G097226 or AC197705.4_FG001 or GRMZM2G097226 or GRMZM2G434792 or AC197705.4_FG001 or GRMZM2G434792

59. 2-(alpha-Hydroxyethyl)thiamine diphosphate:lipoamide (R03270[n])
   2-(Alpha-Hydroxyethyl)Thiamine Diphosphate + Enzyme N6-(Lipoyl)Lysine -> [Dihydrolipoyllysine-Residue Acetyltransferase] S-Acetyldihydrolipoyllysine + Thiamin Diphosphate  (nucleus)
   Genes: GRMZM2G033894 or GRMZM2G361693 or GRMZM2G033894 or GRMZM2G127546 or GRMZM2G033894 or GRMZM2G088565 or GRMZM2G361693 or GRMZM2G127546 or GRMZM2G361693 or GRMZM2G088565 or GRMZM2G127546 or GRMZM2G088565

60. pyruvate thiamin diphosphate acetaldehydetransferase (decarboxylating) (R00014[q])
   Thiamin Diphosphate + Pyruvate -> 2-(Alpha-Hydroxyethyl)Thiamine Diphosphate + CO2  (q)
   Genes: GRMZM2G033894 or GRMZM2G361693 or GRMZM2G033894 or GRMZM2G127546 or GRMZM2G033894 or GRMZM2G088565 or GRMZM2G033894 or GRMZM2G097226 or GRMZM2G033894 or AC197705.4_FG001 or GRMZM2G033894 or GRMZM2G434792 or GRMZM2G361693 or GRMZM2G127546 or GRMZM2G361693 or GRMZM2G088565 or GRMZM2G361693 or GRMZM2G097226 or GRMZM2G361693 or AC197705.4_FG001 or GRMZM2G361693 or GRMZM2G434792 or GRMZM2G127546 or GRMZM2G088565 or GRMZM2G127546 or GRMZM2G097226 or GRMZM2G127546 or AC197705.4_FG001 or GRMZM2G127546 or GRMZM2G434792 or GRMZM2G088565 or GRMZM2G097226 or GRMZM2G088565 or AC197705.4_FG001 or GRMZM2G088565 or GRMZM2G434792 or GRMZM2G097226 or AC197705.4_FG001 or GRMZM2G097226 or GRMZM2G434792 or AC197705.4_FG001 or GRMZM2G434792

61. 2-(alpha-Hydroxyethyl)thiamine diphosphate:lipoamide (R03270[q])
   2-(Alpha-Hydroxyethyl)Thiamine Diphosphate + Enzyme N6-(Lipoyl)Lysine -> Thiamin Diphosphate + [Dihydrolipoyllysine-Residue Acetyltransferase] S-Acetyldihydrolipoyllysine  (q)
   Genes: GRMZM2G033894 or GRMZM2G361693 or GRMZM2G033894 or GRMZM2G127546 or GRMZM2G033894 or GRMZM2G088565 or GRMZM2G361693 or GRMZM2G127546 or GRMZM2G361693 or GRMZM2G088565 or GRMZM2G127546 or GRMZM2G088565

62. ATP pyruvate 2-O-phosphotransferase (R00200[c])
   ADP + Phospho-Enol-Pyruvate -> ATP + Pyruvate  (cytosol)
   Genes: GRMZM2G152686 or GRMZM2G003883 or GRMZM2G004534 or GRMZM2G008714 or GRMZM2G150098 or umc2053 or pyk3 or GRMZM2G066290 or GRMZM2G124593 or GRMZM2G119175 or GRMZM2G309363 or GRMZM2G033526 or GRMZM2G177947 or GRMZM2G078200

63. (S)-Lactate NAD+ oxidoreductase (R00703[c])
   Pyruvate + H+ + NADH -> (S)-Lactate + NAD  (cytosol)
   Genes: GRMZM2G173192

64. ATP pyruvate 2-O-phosphotransferase (R00200[p])
   ADP + Phospho-Enol-Pyruvate -> ATP + Pyruvate  (compartment p)
   Genes: GRMZM2G152686 or GRMZM2G003883 or GRMZM2G004534 or GRMZM2G008714 or GRMZM2G150098 or umc2053 or pyk3 or GRMZM2G066290 or GRMZM2G124593 or GRMZM2G119175 or GRMZM2G309363 or GRMZM2G033526 or GRMZM2G177947 or GRMZM2G078200

65. ATP pyruvate 2-O-phosphotransferase (R00200[q])
   Phospho-Enol-Pyruvate + ADP -> ATP + Pyruvate  (q)
   Genes: GRMZM2G152686 or GRMZM2G003883 or GRMZM2G004534 or GRMZM2G008714 or GRMZM2G150098 or umc2053 or pyk3 or GRMZM2G066290 or GRMZM2G124593 or GRMZM2G119175 or GRMZM2G309363 or GRMZM2G033526 or GRMZM2G177947 or GRMZM2G078200

66. D-glyceraldehyde 3-phosphate NADP+ oxidoreductase (R01058[c])
   H2O + NADP + D-Glyceraldehyde 3-Phosphate -> 3-Phospho-D-Glycerate + H+ + NADPH  (cytosol)
   Genes: gpc1 or gpc3 or gpc1 or gpc4 or gpc1 or gpc2 or gpc1 or gpn1 or gpc1 or GRMZM5G845611 or gpc3 or gpc4 or gpc3 or gpc2 or gpc3 or gpn1 or gpc3 or GRMZM5G845611 or gpc4 or gpc2 or gpc4 or gpn1 or gpc4 or GRMZM5G845611 or gpc2 or gpn1 or gpc2 or GRMZM5G845611 or gpn1 or GRMZM5G845611

67. ATP 3-phospho-D-glycerate 1-phosphotransferase (fwd) (R01512[c]_FWD)
   ATP + 3-Phospho-D-Glycerate -> ADP + 3-Phospho-D-Glyceroyl Phosphate  (cytosol)
   Genes: AC234201.1_FGP003 or GRMZM2G091490 or AC234201.1_FGP003 or GRMZM2G458728 or AC234201.1_FGP003 or GRMZM2G085547 or AC234201.1_FGP003 or GRMZM2G366919 or AC234201.1_FGP003 or GRMZM2G127591 or AC234201.1_FGP003 or GRMZM2G014934 or AC234201.1_FGP003 or gln6 or AC234201.1_FGP003 or GRMZM5G850455 or AC234201.1_FGP003 or GRMZM2G004222 or AC234201.1_FGP003 or GRMZM2G083016 or AC234201.1_FGP003 or GRMZM5G811022 or AC234201.1_FGP003 or GRMZM2G051806 or AC234201.1_FGP003 or GRMZM2G089136 or AC234201.1_FGP003 or GRMZM2G382914 or AC234201.1_FGP003 or GRMZM2G047028 or AC234201.1_FGP003 or GRMZM5G807350 or AC234201.1_FGP003 or GRMZM2G013783 or AC234201.1_FGP003 or GRMZM2G003724 or AC234201.1_FGP003 or GRMZM2G054361 or GRMZM2G091490 or GRMZM2G458728 or GRMZM2G091490 or GRMZM2G085547 or GRMZM2G091490 or GRMZM2G366919 or GRMZM2G091490 or GRMZM2G127591 or GRMZM2G091490 or GRMZM2G014934 or GRMZM2G091490 or gln6 or GRMZM2G091490 or GRMZM5G850455 or GRMZM2G091490 or GRMZM2G004222 or GRMZM2G091490 or GRMZM2G083016 or GRMZM2G091490 or GRMZM5G811022 or GRMZM2G091490 or GRMZM2G051806 or GRMZM2G091490 or GRMZM2G089136 or GRMZM2G091490 or GRMZM2G382914 or GRMZM2G091490 or GRMZM2G047028 or GRMZM2G091490 or GRMZM5G807350 or GRMZM2G091490 or GRMZM2G013783 or GRMZM2G091490 or GRMZM2G003724 or GRMZM2G091490 or GRMZM2G054361 or GRMZM2G458728 or GRMZM2G085547 or GRMZM2G458728 or GRMZM2G366919 or GRMZM2G458728 or GRMZM2G127591 or GRMZM2G458728 or GRMZM2G014934 or GRMZM2G458728 or gln6 or GRMZM2G458728 or GRMZM5G850455 or GRMZM2G458728 or GRMZM2G004222 or GRMZM2G458728 or GRMZM2G083016 or GRMZM2G458728 or GRMZM5G811022 or GRMZM2G458728 or GRMZM2G051806 or GRMZM2G458728 or GRMZM2G089136 or GRMZM2G458728 or GRMZM2G382914 or GRMZM2G458728 or GRMZM2G047028 or GRMZM2G458728 or GRMZM5G807350 or GRMZM2G458728 or GRMZM2G013783 or GRMZM2G458728 or GRMZM2G003724 or GRMZM2G458728 or GRMZM2G054361 or GRMZM2G085547 or GRMZM2G366919 or GRMZM2G085547 or GRMZM2G127591 or GRMZM2G085547 or GRMZM2G014934 or GRMZM2G085547 or gln6 or GRMZM2G085547 or GRMZM5G850455 or GRMZM2G085547 or GRMZM2G004222 or GRMZM2G085547 or GRMZM2G083016 or GRMZM2G085547 or GRMZM5G811022 or GRMZM2G085547 or GRMZM2G051806 or GRMZM2G085547 or GRMZM2G089136 or GRMZM2G085547 or GRMZM2G382914 or GRMZM2G085547 or GRMZM2G047028 or GRMZM2G085547 or GRMZM5G807350 or GRMZM2G085547 or GRMZM2G013783 or GRMZM2G085547 or GRMZM2G003724 or GRMZM2G085547 or GRMZM2G054361 or GRMZM2G366919 or GRMZM2G127591 or GRMZM2G366919 or GRMZM2G014934 or GRMZM2G366919 or gln6 or GRMZM2G366919 or GRMZM5G850455 or GRMZM2G366919 or GRMZM2G004222 or GRMZM2G366919 or GRMZM2G083016 or GRMZM2G366919 or GRMZM5G811022 or GRMZM2G366919 or GRMZM2G051806 or GRMZM2G366919 or GRMZM2G089136 or GRMZM2G366919 or GRMZM2G382914 or GRMZM2G366919 or GRMZM2G047028 or GRMZM2G366919 or GRMZM5G807350 or GRMZM2G366919 or GRMZM2G013783 or GRMZM2G366919 or GRMZM2G003724 or GRMZM2G366919 or GRMZM2G054361 or GRMZM2G127591 or GRMZM2G014934 or GRMZM2G127591 or gln6 or GRMZM2G127591 or GRMZM5G850455 or GRMZM2G127591 or GRMZM2G004222 or GRMZM2G127591 or GRMZM2G083016 or GRMZM2G127591 or GRMZM5G811022 or GRMZM2G127591 or GRMZM2G051806 or GRMZM2G127591 or GRMZM2G089136 or GRMZM2G127591 or GRMZM2G382914 or GRMZM2G127591 or GRMZM2G047028 or GRMZM2G127591 or GRMZM5G807350 or GRMZM2G127591 or GRMZM2G013783 or GRMZM2G127591 or GRMZM2G003724 or GRMZM2G127591 or GRMZM2G054361 or GRMZM2G014934 or gln6 or GRMZM2G014934 or GRMZM5G850455 or GRMZM2G014934 or GRMZM2G004222 or GRMZM2G014934 or GRMZM2G083016 or GRMZM2G014934 or GRMZM5G811022 or GRMZM2G014934 or GRMZM2G051806 or GRMZM2G014934 or GRMZM2G089136 or GRMZM2G014934 or GRMZM2G382914 or GRMZM2G014934 or GRMZM2G047028 or GRMZM2G014934 or GRMZM5G807350 or GRMZM2G014934 or GRMZM2G013783 or GRMZM2G014934 or GRMZM2G003724 or GRMZM2G014934 or GRMZM2G054361 or gln6 or GRMZM5G850455 or gln6 or GRMZM2G004222 or gln6 or GRMZM2G083016 or gln6 or GRMZM5G811022 or gln6 or GRMZM2G051806 or gln6 or GRMZM2G089136 or gln6 or GRMZM2G382914 or gln6 or GRMZM2G047028 or gln6 or GRMZM5G807350 or gln6 or GRMZM2G013783 or gln6 or GRMZM2G003724 or gln6 or GRMZM2G054361 or GRMZM5G850455 or GRMZM2G004222 or GRMZM5G850455 or GRMZM2G083016 or GRMZM5G850455 or GRMZM5G811022 or GRMZM5G850455 or GRMZM2G051806 or GRMZM5G850455 or GRMZM2G089136 or GRMZM5G850455 or GRMZM2G382914 or GRMZM5G850455 or GRMZM2G047028 or GRMZM5G850455 or GRMZM5G807350 or GRMZM5G850455 or GRMZM2G013783 or GRMZM5G850455 or GRMZM2G003724 or GRMZM5G850455 or GRMZM2G054361 or GRMZM2G004222 or GRMZM2G083016 or GRMZM2G004222 or GRMZM5G811022 or GRMZM2G004222 or GRMZM2G051806 or GRMZM2G004222 or GRMZM2G089136 or GRMZM2G004222 or GRMZM2G382914 or GRMZM2G004222 or GRMZM2G047028 or GRMZM2G004222 or GRMZM5G807350 or GRMZM2G004222 or GRMZM2G013783 or GRMZM2G004222 or GRMZM2G003724 or GRMZM2G004222 or GRMZM2G054361 or GRMZM2G083016 or GRMZM5G811022 or GRMZM2G083016 or GRMZM2G051806 or GRMZM2G083016 or GRMZM2G089136 or GRMZM2G083016 or GRMZM2G382914 or GRMZM2G083016 or GRMZM2G047028 or GRMZM2G083016 or GRMZM5G807350 or GRMZM2G083016 or GRMZM2G013783 or GRMZM2G083016 or GRMZM2G003724 or GRMZM2G083016 or GRMZM2G054361 or GRMZM5G811022 or GRMZM2G051806 or GRMZM5G811022 or GRMZM2G089136 or GRMZM5G811022 or GRMZM2G382914 or GRMZM5G811022 or GRMZM2G047028 or GRMZM5G811022 or GRMZM5G807350 or GRMZM5G811022 or GRMZM2G013783 or GRMZM5G811022 or GRMZM2G003724 or GRMZM5G811022 or GRMZM2G054361 or GRMZM2G051806 or GRMZM2G089136 or GRMZM2G051806 or GRMZM2G382914 or GRMZM2G051806 or GRMZM2G047028 or GRMZM2G051806 or GRMZM5G807350 or GRMZM2G051806 or GRMZM2G013783 or GRMZM2G051806 or GRMZM2G003724 or GRMZM2G051806 or GRMZM2G054361 or GRMZM2G089136 or GRMZM2G382914 or GRMZM2G089136 or GRMZM2G047028 or GRMZM2G089136 or GRMZM5G807350 or GRMZM2G089136 or GRMZM2G013783 or GRMZM2G089136 or GRMZM2G003724 or GRMZM2G089136 or GRMZM2G054361 or GRMZM2G382914 or GRMZM2G047028 or GRMZM2G382914 or GRMZM5G807350 or GRMZM2G382914 or GRMZM2G013783 or GRMZM2G382914 or GRMZM2G003724 or GRMZM2G382914 or GRMZM2G054361 or GRMZM2G047028 or GRMZM5G807350 or GRMZM2G047028 or GRMZM2G013783 or GRMZM2G047028 or GRMZM2G003724 or GRMZM2G047028 or GRMZM2G054361 or GRMZM5G807350 or GRMZM2G013783 or GRMZM5G807350 or GRMZM2G003724 or GRMZM5G807350 or GRMZM2G054361 or GRMZM2G013783 or GRMZM2G003724 or GRMZM2G013783 or GRMZM2G054361 or GRMZM2G003724 or GRMZM2G054361 or GRMZM2G083016

68. D-glyceraldehyde-3-phosphate NAD+ oxidoreductase (phosphorylating) (rev) (R01061[c]_REV)
   3-Phospho-D-Glyceroyl Phosphate + H+ + NADH -> Orthophosphate + NAD + D-Glyceraldehyde 3-Phosphate  (cytosol)
   Genes: GRMZM2G051004

69. D-glyceraldehyde-3-phosphate aldose-ketose-isomerase (fwd) (R01015[c]_FWD)
   D-Glyceraldehyde 3-Phosphate -> Dihydroxy-Acetone-Phosphate  (cytosol)
   Genes: GRMZM2G017257 or GRMZM2G023471 or GRMZM2G017257 or GRMZM2G439389 or GRMZM2G017257 or GRMZM2G305211 or GRMZM2G017257 or GRMZM2G346168 or GRMZM2G017257 or GRMZM2G026182 or GRMZM2G017257 or GRMZM2G419024 or GRMZM2G017257 or tpi4 or GRMZM2G017257 or GRMZM2G146206 or GRMZM2G017257 or GRMZM5G852968 or GRMZM2G017257 or IDP324 or GRMZM2G017257 or GRMZM2G030784 or GRMZM2G017257 or GRMZM2G002807 or GRMZM2G017257 or GRMZM2G435244 or GRMZM2G017257 or GRMZM2G370275 or GRMZM2G023471 or GRMZM2G439389 or GRMZM2G023471 or GRMZM2G305211 or GRMZM2G023471 or GRMZM2G346168 or GRMZM2G023471 or GRMZM2G026182 or GRMZM2G023471 or GRMZM2G419024 or GRMZM2G023471 or tpi4 or GRMZM2G023471 or GRMZM2G146206 or GRMZM2G023471 or GRMZM5G852968 or GRMZM2G023471 or IDP324 or GRMZM2G023471 or GRMZM2G030784 or GRMZM2G023471 or GRMZM2G002807 or GRMZM2G023471 or GRMZM2G435244 or GRMZM2G023471 or GRMZM2G370275 or GRMZM2G439389 or GRMZM2G305211 or GRMZM2G439389 or GRMZM2G346168 or GRMZM2G439389 or GRMZM2G026182 or GRMZM2G439389 or GRMZM2G419024 or GRMZM2G439389 or tpi4 or GRMZM2G439389 or GRMZM2G146206 or GRMZM2G439389 or GRMZM5G852968 or GRMZM2G439389 or IDP324 or GRMZM2G439389 or GRMZM2G030784 or GRMZM2G439389 or GRMZM2G002807 or GRMZM2G439389 or GRMZM2G435244 or GRMZM2G439389 or GRMZM2G370275 or GRMZM2G305211 or GRMZM2G346168 or GRMZM2G305211 or GRMZM2G026182 or GRMZM2G305211 or GRMZM2G419024 or GRMZM2G305211 or tpi4 or GRMZM2G305211 or GRMZM2G146206 or GRMZM2G305211 or GRMZM5G852968 or GRMZM2G305211 or IDP324 or GRMZM2G305211 or GRMZM2G030784 or GRMZM2G305211 or GRMZM2G002807 or GRMZM2G305211 or GRMZM2G435244 or GRMZM2G305211 or GRMZM2G370275 or GRMZM2G346168 or GRMZM2G026182 or GRMZM2G346168 or GRMZM2G419024 or GRMZM2G346168 or tpi4 or GRMZM2G346168 or GRMZM2G146206 or GRMZM2G346168 or GRMZM5G852968 or GRMZM2G346168 or IDP324 or GRMZM2G346168 or GRMZM2G030784 or GRMZM2G346168 or GRMZM2G002807 or GRMZM2G346168 or GRMZM2G435244 or GRMZM2G346168 or GRMZM2G370275 or GRMZM2G026182 or GRMZM2G419024 or GRMZM2G026182 or tpi4 or GRMZM2G026182 or GRMZM2G146206 or GRMZM2G026182 or GRMZM5G852968 or GRMZM2G026182 or IDP324 or GRMZM2G026182 or GRMZM2G030784 or GRMZM2G026182 or GRMZM2G002807 or GRMZM2G026182 or GRMZM2G435244 or GRMZM2G026182 or GRMZM2G370275 or GRMZM2G419024 or tpi4 or GRMZM2G419024 or GRMZM2G146206 or GRMZM2G419024 or GRMZM5G852968 or GRMZM2G419024 or IDP324 or GRMZM2G419024 or GRMZM2G030784 or GRMZM2G419024 or GRMZM2G002807 or GRMZM2G419024 or GRMZM2G435244 or GRMZM2G419024 or GRMZM2G370275 or tpi4 or GRMZM2G146206 or tpi4 or GRMZM5G852968 or tpi4 or IDP324 or tpi4 or GRMZM2G030784 or tpi4 or GRMZM2G002807 or tpi4 or GRMZM2G435244 or tpi4 or GRMZM2G370275 or GRMZM2G146206 or GRMZM5G852968 or GRMZM2G146206 or IDP324 or GRMZM2G146206 or GRMZM2G030784 or GRMZM2G146206 or GRMZM2G002807 or GRMZM2G146206 or GRMZM2G435244 or GRMZM2G146206 or GRMZM2G370275 or GRMZM5G852968 or IDP324 or GRMZM5G852968 or GRMZM2G030784 or GRMZM5G852968 or GRMZM2G002807 or GRMZM5G852968 or GRMZM2G435244 or GRMZM5G852968 or GRMZM2G370275 or IDP324 or GRMZM2G030784 or IDP324 or GRMZM2G002807 or IDP324 or GRMZM2G435244 or IDP324 or GRMZM2G370275 or GRMZM2G030784 or GRMZM2G002807 or GRMZM2G030784 or GRMZM2G435244 or GRMZM2G030784 or GRMZM2G370275 or GRMZM2G002807 or GRMZM2G435244 or GRMZM2G002807 or GRMZM2G370275 or GRMZM2G435244 or GRMZM2G370275 or GRMZM2G030784

70. D-glyceraldehyde-3-phosphate aldose-ketose-isomerase (rev) (R01015[c]_REV)
   Dihydroxy-Acetone-Phosphate -> D-Glyceraldehyde 3-Phosphate  (cytosol)
   Genes: GRMZM2G017257 or GRMZM2G023471 or GRMZM2G017257 or GRMZM2G439389 or GRMZM2G017257 or GRMZM2G305211 or GRMZM2G017257 or GRMZM2G346168 or GRMZM2G017257 or GRMZM2G026182 or GRMZM2G017257 or GRMZM2G419024 or GRMZM2G017257 or tpi4 or GRMZM2G017257 or GRMZM2G146206 or GRMZM2G017257 or GRMZM5G852968 or GRMZM2G017257 or IDP324 or GRMZM2G017257 or GRMZM2G030784 or GRMZM2G017257 or GRMZM2G002807 or GRMZM2G017257 or GRMZM2G435244 or GRMZM2G017257 or GRMZM2G370275 or GRMZM2G023471 or GRMZM2G439389 or GRMZM2G023471 or GRMZM2G305211 or GRMZM2G023471 or GRMZM2G346168 or GRMZM2G023471 or GRMZM2G026182 or GRMZM2G023471 or GRMZM2G419024 or GRMZM2G023471 or tpi4 or GRMZM2G023471 or GRMZM2G146206 or GRMZM2G023471 or GRMZM5G852968 or GRMZM2G023471 or IDP324 or GRMZM2G023471 or GRMZM2G030784 or GRMZM2G023471 or GRMZM2G002807 or GRMZM2G023471 or GRMZM2G435244 or GRMZM2G023471 or GRMZM2G370275 or GRMZM2G439389 or GRMZM2G305211 or GRMZM2G439389 or GRMZM2G346168 or GRMZM2G439389 or GRMZM2G026182 or GRMZM2G439389 or GRMZM2G419024 or GRMZM2G439389 or tpi4 or GRMZM2G439389 or GRMZM2G146206 or GRMZM2G439389 or GRMZM5G852968 or GRMZM2G439389 or IDP324 or GRMZM2G439389 or GRMZM2G030784 or GRMZM2G439389 or GRMZM2G002807 or GRMZM2G439389 or GRMZM2G435244 or GRMZM2G439389 or GRMZM2G370275 or GRMZM2G305211 or GRMZM2G346168 or GRMZM2G305211 or GRMZM2G026182 or GRMZM2G305211 or GRMZM2G419024 or GRMZM2G305211 or tpi4 or GRMZM2G305211 or GRMZM2G146206 or GRMZM2G305211 or GRMZM5G852968 or GRMZM2G305211 or IDP324 or GRMZM2G305211 or GRMZM2G030784 or GRMZM2G305211 or GRMZM2G002807 or GRMZM2G305211 or GRMZM2G435244 or GRMZM2G305211 or GRMZM2G370275 or GRMZM2G346168 or GRMZM2G026182 or GRMZM2G346168 or GRMZM2G419024 or GRMZM2G346168 or tpi4 or GRMZM2G346168 or GRMZM2G146206 or GRMZM2G346168 or GRMZM5G852968 or GRMZM2G346168 or IDP324 or GRMZM2G346168 or GRMZM2G030784 or GRMZM2G346168 or GRMZM2G002807 or GRMZM2G346168 or GRMZM2G435244 or GRMZM2G346168 or GRMZM2G370275 or GRMZM2G026182 or GRMZM2G419024 or GRMZM2G026182 or tpi4 or GRMZM2G026182 or GRMZM2G146206 or GRMZM2G026182 or GRMZM5G852968 or GRMZM2G026182 or IDP324 or GRMZM2G026182 or GRMZM2G030784 or GRMZM2G026182 or GRMZM2G002807 or GRMZM2G026182 or GRMZM2G435244 or GRMZM2G026182 or GRMZM2G370275 or GRMZM2G419024 or tpi4 or GRMZM2G419024 or GRMZM2G146206 or GRMZM2G419024 or GRMZM5G852968 or GRMZM2G419024 or IDP324 or GRMZM2G419024 or GRMZM2G030784 or GRMZM2G419024 or GRMZM2G002807 or GRMZM2G419024 or GRMZM2G435244 or GRMZM2G419024 or GRMZM2G370275 or tpi4 or GRMZM2G146206 or tpi4 or GRMZM5G852968 or tpi4 or IDP324 or tpi4 or GRMZM2G030784 or tpi4 or GRMZM2G002807 or tpi4 or GRMZM2G435244 or tpi4 or GRMZM2G370275 or GRMZM2G146206 or GRMZM5G852968 or GRMZM2G146206 or IDP324 or GRMZM2G146206 or GRMZM2G030784 or GRMZM2G146206 or GRMZM2G002807 or GRMZM2G146206 or GRMZM2G435244 or GRMZM2G146206 or GRMZM2G370275 or GRMZM5G852968 or IDP324 or GRMZM5G852968 or GRMZM2G030784 or GRMZM5G852968 or GRMZM2G002807 or GRMZM5G852968 or GRMZM2G435244 or GRMZM5G852968 or GRMZM2G370275 or IDP324 or GRMZM2G030784 or IDP324 or GRMZM2G002807 or IDP324 or GRMZM2G435244 or IDP324 or GRMZM2G370275 or GRMZM2G030784 or GRMZM2G002807 or GRMZM2G030784 or GRMZM2G435244 or GRMZM2G030784 or GRMZM2G370275 or GRMZM2G002807 or GRMZM2G435244 or GRMZM2G002807 or GRMZM2G370275 or GRMZM2G435244 or GRMZM2G370275 or GRMZM2G030784

71. D-glyceraldehyde-3-phosphate NAD+ oxidoreductase (phosphorylating) (fwd) (R01061[c]_FWD)
   Orthophosphate + NAD + D-Glyceraldehyde 3-Phosphate -> 3-Phospho-D-Glyceroyl Phosphate + H+ + NADH  (cytosol)
   Genes: GRMZM2G051004